Exchange and demand reactions in an organism or community that the file does not name
Subsystem of filtered-Reactions.tbl (DriesClose/Validation-PaRMMoSaHN), a genome-scale metabolic model of an organism or community that the file does not name. It holds 179 reactions.

Boundary reactions, extracellular space, leaves the system: TRHL; Taurocholate; Taurine; Cholate; Glycochenodeoxycholate; Chenodiol; Taurochenodeoxycholate; Glycocholate; Heme; Ornithine; Choline; D-Ribose; Galactose; Putrescine; Xylose; Maltose; L-Arabinose; Spermidine; BET; Cytidine; Uridine; Guanosine; L-Malate; Citrate; Inosine; Adenosine; Pyruvate; N-Acetyl-D-glucosamine; D-Alanine; Arsenite; Cd2+; CELB; Formate; D-Fructose; Fumarate; GABA; GLUM; GLCN; Glycerol-3-phosphate; Glycerol; LACT; L-Lactate; Amylotriose; D-Mannose; D-Mannitol; Propionate; Puromycin; L-Rhamnose; Salicin; Sorbitol; D-Serine; Succinate; Sucrose; D-Galacturonate; Xanthosine; Butyrate; Ribitol; L-Fucose; L-Ascorbate; Deoxyguanosine; D-Lactate; Deoxyuridine; H2; Hg2+; L-Idonate; kdo2-lipid a; Maltotetraose; S-Adenosyl-L-methionine; Pb; 4-Hydroxyphenylacetate; D-Arabinose; CoA; Maltoheptaose; Maltodextrin; Xylitol; Agmatine; Oxalate; NAD; mql7; Menaquinone 7; methymenaquinol 7; methylmenaquinone 7; Stachyose; (2,1-beta-D-fructan); Deoxycholate; Lacto-N-biose; Folate; Maltotridecaose-e0; Maltooctaose-e0; Maltohexaose-e0; Maltoundecaose-e0; N-Acetyl-D-chondrosamine; (5beta,7alpha,12alpha)-7,12-dihydroxy-3-oxocholan-24-oate; (3beta,5beta,7alpha,12alpha)-3,7,12-trihydroxycholan-24-oate; Cellotetraose; Cellulose-e0; Xylan-b-1-4-e0; CO2; 5-Methylthio-D-ribose; Urea; (R)-1,2-Propanediol; 1,2-Propanediol; Acetaldehyde; HCN; DMSO; Methyl sulfide; Ethanol; Formaldehyde; D-Glyceraldehyde; H2O2; H2S; indol; Nitrous oxide; NO; Propanal; (CH3)3NO; MTTL; Methane; CO; Methanol; N2; hn; n-Butanol; Acetone; 1,3-Propanediol.
Boundary reactions, extracellular space, both ways: H2O; Glycine; Phosphate; L-Glutamate; D-Glucose; Mn2+; Zn2+; L-Lysine; L-Aspartate; L-Arginine; L-Glutamine; L-Histidine; L-Proline; Co2+; L-Valine; L-Threonine; Nitrate; Ni2+; Thiamin; fe3; H+; Uracil; XAN; Na+; L-Alanine; L-Methionine; BIOT; Riboflavin; L-Cysteine; L-Leucine; L-Isoleucine; L-Tyrosine; L-Phenylalanine; L-Serine; NH3; L-Asparagine; Ca2+; Cu2+; Fe2+; L-Inositol; K+; Molybdate; Sulfate; L-Tryptophan; Cl-; Mg; Niacin; O2; Acetate; Tetrahydrofolate; PAN; GSH.
Boundary reactions, cytosol, leaves the system: p-Cresol; Biomass.